AGORA2 Clostridium bolteae 90A9: Fatty acid synthesis
Organism: Clostridium bolteae 90A9
111 reactions and 25 genes.

1. 10-methyl-undecanoyl-ACPmalonyl-[acyl-carrier-protein] C-acyltransferase (decarboxylating), EC 2.3.1.41
   10-methyl-undecanoyl-ACP + H+ + Malonyl-[acyl-carrier protein] -> 12-methyl-3-oxo-tridecanoyl-ACP + acyl carrier protein + CO2  (cytosol)
   Genes: fabF and HMPREF1085_RS21150

2. 12-methyl-3-oxo-tridecanoyl-ACPNADP+ oxidoreductase, EC 1.1.1.100
   12-methyl-3-oxo-tridecanoyl-ACP + H+ + NADPH <-> 12-methyl-3-hydroxy-tridecanoyl-ACP + NADP+  (cytosol)
   Genes: HMPREF1085_RS25165 or HMPREF1085_RS14040 or HMPREF1085_RS10805 or HMPREF1085_RS25585 or HMPREF1085_RS10060 or HMPREF1085_RS26830 or ymfI or fabG or fabG or HMPREF1085_RS20905 or HMPREF1085_RS18970 or HMPREF1085_RS17155 or HMPREF1085_RS01245 or fabG or HMPREF1085_RS04095 or HMPREF1085_RS18995 or HMPREF1085_RS25610 or HMPREF1085_RS24230

3. 12-methyl-tridecanoyl-ACPmalonyl-[acyl-carrier-protein] C-acyltransferase (decarboxylating), EC 2.3.1.41
   12-methyl-tridecanoyl-ACP + H+ + Malonyl-[acyl-carrier protein] -> 14-methyl-3-oxo-pentadecanoyl-ACP + acyl carrier protein + CO2  (cytosol)
   Genes: HMPREF1085_RS21150 and fabF

4. 14-methyl-3-oxo-pentadecanoyl-ACPNADP+ oxidoreductase, EC 1.1.1.100
   14-methyl-3-oxo-pentadecanoyl-ACP + H+ + NADPH <-> 14-methyl-3-hydroxy-pentadecanoyl-ACP + NADP+  (cytosol)
   Genes: HMPREF1085_RS14040 or HMPREF1085_RS25165 or HMPREF1085_RS10805 or HMPREF1085_RS10060 or HMPREF1085_RS25585 or HMPREF1085_RS26830 or ymfI or fabG or HMPREF1085_RS20905 or fabG or HMPREF1085_RS18970 or HMPREF1085_RS17155 or HMPREF1085_RS01245 or HMPREF1085_RS04095 or fabG or HMPREF1085_RS18995 or HMPREF1085_RS24230 or HMPREF1085_RS25610

5. 2-methylpropionyl-ACPmalonyl-[acyl-carrier-protein] C-acyltransferase (decarboxylating), EC 2.3.1.41
   2-methylpropionyl-ACP,isobutyryl-ACP + H+ + Malonyl-[acyl-carrier protein] -> 4-methyl-3-oxo-pentanoyl-ACP + acyl carrier protein + CO2  (cytosol)
   Genes: fabF and HMPREF1085_RS21150

6. 4-methyl-3-oxo-pentanoyl-ACPNADP+ oxidoreductase, EC 1.1.1.100
   4-methyl-3-oxo-pentanoyl-ACP + H+ + NADPH <-> 4-methyl-3-hydroxy-pentanoyl-ACP + NADP+  (cytosol)
   Genes: HMPREF1085_RS14040 or HMPREF1085_RS25165 or HMPREF1085_RS10805 or HMPREF1085_RS10060 or HMPREF1085_RS25585 or HMPREF1085_RS26830 or ymfI or fabG or HMPREF1085_RS20905 or fabG or HMPREF1085_RS18970 or HMPREF1085_RS17155 or HMPREF1085_RS01245 or HMPREF1085_RS04095 or fabG or HMPREF1085_RS18995 or HMPREF1085_RS24230 or HMPREF1085_RS25610

7. 3-methylbutanoyl-ACPmalonyl-[acyl-carrier-protein] C-acyltransferase (decarboxylating), EC 2.3.1.41
   3-methylbutanoyl-ACP,isovaleryl-ACP + H+ + Malonyl-[acyl-carrier protein] -> 5-methyl-3-oxo-hexanoyl-ACP + acyl carrier protein + CO2  (cytosol)
   Genes: HMPREF1085_RS21150 and fabF

8. 5-methyl-3-oxo-hexanoyl-ACPNADP+ oxidoreductase, EC 1.1.1.100
   5-methyl-3-oxo-hexanoyl-ACP + H+ + NADPH <-> 5-methyl-3-hydroxy-hexanoyl-ACP + NADP+  (cytosol)
   Genes: ymfI or HMPREF1085_RS10805 or HMPREF1085_RS25165 or HMPREF1085_RS14040 or HMPREF1085_RS26830 or HMPREF1085_RS25585 or HMPREF1085_RS10060 or HMPREF1085_RS18995 or fabG or HMPREF1085_RS04095 or HMPREF1085_RS25610 or HMPREF1085_RS24230 or HMPREF1085_RS18970 or fabG or HMPREF1085_RS20905 or fabG or HMPREF1085_RS01245 or HMPREF1085_RS17155

9. 5-methyl-3-hydroxy-hexanoyl-ACP hydro-lyase, EC 4.2.1.59
   5-methyl-3-hydroxy-hexanoyl-ACP -> 5-methyl-trans-hex-2-enoyl-ACP + H2O  (cytosol)

10. 5-methyl-trans-hex-2-enoyl-ACPNAD+ oxidoreductase (A-specific), EC 1.3.1.9
   5-methyl-trans-hex-2-enoyl-ACP + H+ + NADH -> 5-methyl-hexanoyl-ACP + NAD+  (cytosol)

11. 5-methyl-hexanoyl-ACPmalonyl-[acyl-carrier-protein] C-acyltransferase (decarboxylating), EC 2.3.1.41
   5-methyl-hexanoyl-ACP + H+ + Malonyl-[acyl-carrier protein] -> 7-methyl-3-oxo-octanoyl-ACP + acyl carrier protein + CO2  (cytosol)
   Genes: fabF and HMPREF1085_RS21150

12. 7-methyl-3-oxo-octanoyl-ACPNADP+ oxidoreductase, EC 1.1.1.100
   7-methyl-3-oxo-octanoyl-ACP + H+ + NADPH <-> 7-methyl-3-hydroxy-octanoyl-ACP + NADP+  (cytosol)
   Genes: HMPREF1085_RS18995 or HMPREF1085_RS04095 or fabG or HMPREF1085_RS24230 or HMPREF1085_RS25610 or HMPREF1085_RS18970 or HMPREF1085_RS20905 or fabG or fabG or HMPREF1085_RS01245 or HMPREF1085_RS17155 or ymfI or HMPREF1085_RS10805 or HMPREF1085_RS25165 or HMPREF1085_RS14040 or HMPREF1085_RS26830 or HMPREF1085_RS10060 or HMPREF1085_RS25585

13. 7-methyl-3-hydroxy-octanoyl-ACP hydro-lyase, EC 4.2.1.59
   7-methyl-3-hydroxy-octanoyl-ACP -> 7-methyl-trans-oct-2-enoyl-ACP + H2O  (cytosol)

14. 7-methyl-trans-oct-2-enoyl-ACPNAD+ oxidoreductase (A-specific), EC 1.3.1.9
   7-methyl-trans-oct-2-enoyl-ACP + H+ + NADH -> 7-methyl-octanoyl-ACP + NAD+  (cytosol)

15. 7-methyl-octanoyl-ACPmalonyl-[acyl-carrier-protein] C-acyltransferase (decarboxylating), EC 2.3.1.41
   7-methyl-octanoyl-ACP + H+ + Malonyl-[acyl-carrier protein] -> 9-methyl-3-oxo-decanoyl-ACP + acyl carrier protein + CO2  (cytosol)
   Genes: fabF and HMPREF1085_RS21150

16. 9-methyl-3-oxo-decanoyl-ACPNADP+ oxidoreductase, EC 1.1.1.100
   9-methyl-3-oxo-decanoyl-ACP + H+ + NADPH <-> 9-methyl-3-hydroxy-decanoyl-ACP + NADP+  (cytosol)
   Genes: HMPREF1085_RS18995 or HMPREF1085_RS04095 or fabG or HMPREF1085_RS24230 or HMPREF1085_RS25610 or HMPREF1085_RS18970 or fabG or HMPREF1085_RS20905 or fabG or HMPREF1085_RS01245 or HMPREF1085_RS17155 or ymfI or HMPREF1085_RS10805 or HMPREF1085_RS25165 or HMPREF1085_RS14040 or HMPREF1085_RS26830 or HMPREF1085_RS10060 or HMPREF1085_RS25585

17. 9-methyl-3-hydroxy-decanoyl-ACP hydro-lyase, EC 4.2.1.59
   9-methyl-3-hydroxy-decanoyl-ACP -> 9-methyl-trans-dec-2-enoyl-ACP + H2O  (cytosol)

18. 9-methyl-trans-dec-2-enoyl-ACPNAD+ oxidoreductase (A-specific), EC 1.3.1.9
   9-methyl-trans-dec-2-enoyl-ACP + H+ + NADH -> 9-methyl-decanoyl-ACP + NAD+  (cytosol)

19. 9-methyl-decanoyl-ACPmalonyl-[acyl-carrier-protein] C-acyltransferase (decarboxylating), EC 2.3.1.41
   9-methyl-decanoyl-ACP + H+ + Malonyl-[acyl-carrier protein] -> 11-methyl-3-oxo-dodecanoyl-ACP + acyl carrier protein + CO2  (cytosol)
   Genes: fabF and HMPREF1085_RS21150

20. 11-methyl-3-oxo-dodecanoyl-ACPNADP+ oxidoreductase, EC 1.1.1.100
   11-methyl-3-oxo-dodecanoyl-ACP + H+ + NADPH <-> 11-methyl-3-hydroxy-dodecanoyl-ACP + NADP+  (cytosol)
   Genes: HMPREF1085_RS04095 or fabG or HMPREF1085_RS18995 or HMPREF1085_RS24230 or HMPREF1085_RS25610 or HMPREF1085_RS20905 or fabG or fabG or HMPREF1085_RS18970 or HMPREF1085_RS17155 or HMPREF1085_RS01245 or ymfI or HMPREF1085_RS14040 or HMPREF1085_RS25165 or HMPREF1085_RS10805 or HMPREF1085_RS10060 or HMPREF1085_RS25585 or HMPREF1085_RS26830

21. 11-methyl-3-hydroxy-dodecanoyl-ACP hydro-lyase, EC 4.2.1.59
   11-methyl-3-hydroxy-dodecanoyl-ACP -> 11-methyl-trans-dodec-2-enoyl-ACP + H2O  (cytosol)

22. 11-methyl-trans-dodec-2-enoyl-ACPNAD+ oxidoreductase (A-specific), EC 1.3.1.9
   11-methyl-trans-dodec-2-enoyl-ACP + H+ + NADH -> 11-methyl-dodecanoyl-ACP + NAD+  (cytosol)

23. 11-methyl-dodecanoyl-ACPmalonyl-[acyl-carrier-protein] C-acyltransferase (decarboxylating), EC 2.3.1.41
   11-methyl-dodecanoyl-ACP + H+ + Malonyl-[acyl-carrier protein] -> 13-methyl-3-oxo-tetra-decanoyl-ACP + acyl carrier protein + CO2  (cytosol)
   Genes: HMPREF1085_RS21150 and fabF

24. 13-methyl-3-oxo-tetra-decanoyl-ACPNADP+ oxidoreductase, EC 1.1.1.100
   13-methyl-3-oxo-tetra-decanoyl-ACP + H+ + NADPH <-> 13-methyl-3-hydroxy-tetra-decanoyl-ACP + NADP+  (cytosol)
   Genes: HMPREF1085_RS25165 or HMPREF1085_RS14040 or HMPREF1085_RS10805 or HMPREF1085_RS10060 or HMPREF1085_RS25585 or HMPREF1085_RS26830 or ymfI or fabG or HMPREF1085_RS20905 or fabG or HMPREF1085_RS18970 or HMPREF1085_RS17155 or HMPREF1085_RS01245 or HMPREF1085_RS04095 or fabG or HMPREF1085_RS18995 or HMPREF1085_RS24230 or HMPREF1085_RS25610

25. 13-methyl-3-hydroxy-tetra-decanoyl-ACP hydro-lyase, EC 4.2.1.59
   13-methyl-3-hydroxy-tetra-decanoyl-ACP -> 13-methyl-trans-tetra-dec-2-enoyl-ACP + H2O  (cytosol)

26. 13-methyl-trans-tetra-dec-2-enoyl-ACPNAD+ oxidoreductase (A-specific), EC 1.3.1.9
   13-methyl-trans-tetra-dec-2-enoyl-ACP + H+ + NADH -> 13-methyl-tetra-decanoyl-ACP + NAD+  (cytosol)

27. 13-methyl-tetra-decanoyl-ACPmalonyl-[acyl-carrier-protein] C-acyltransferase (decarboxylating), EC 2.3.1.41
   13-methyl-tetra-decanoyl-ACP + H+ + Malonyl-[acyl-carrier protein] -> 15-methyl-3-oxo-hexa-decanoyl-ACP + acyl carrier protein + CO2  (cytosol)
   Genes: fabF and HMPREF1085_RS21150

28. 15-methyl-3-oxo-hexa-decanoyl-ACPNADP+ oxidoreductase, EC 1.1.1.100
   15-methyl-3-oxo-hexa-decanoyl-ACP + H+ + NADPH <-> 15-methyl-3-hydroxy-hexa-decanoyl-ACP + NADP+  (cytosol)
   Genes: HMPREF1085_RS01245 or HMPREF1085_RS17155 or HMPREF1085_RS18970 or fabG or fabG or HMPREF1085_RS20905 or HMPREF1085_RS25610 or HMPREF1085_RS24230 or HMPREF1085_RS18995 or fabG or HMPREF1085_RS04095 or HMPREF1085_RS26830 or HMPREF1085_RS25585 or HMPREF1085_RS10060 or HMPREF1085_RS10805 or HMPREF1085_RS14040 or HMPREF1085_RS25165 or ymfI

29. 15-methyl-3-hydroxy-hexa-decanoyl-ACP hydro-lyase, EC 4.2.1.59
   15-methyl-3-hydroxy-hexa-decanoyl-ACP -> 15-methyl-trans-hexa-dec-2-enoyl-ACP + H2O  (cytosol)

30. 15-methyl-trans-hexa-dec-2-enoyl-ACPNAD+ oxidoreductase (A-specific), EC 1.3.1.9
   15-methyl-trans-hexa-dec-2-enoyl-ACP + H+ + NADH -> 15-methyl-hexa-decanoyl-ACP + NAD+  (cytosol)

31. 4-methyl-3-oxo-hexanoyl-ACPmalonyl-[acyl-carrier-protein] C-acyltransferase (decarboxylating), EC 2.3.1.41
   2-methylbutanoyl-ACP,2-methylbutyryl-ACP + H+ + Malonyl-[acyl-carrier protein] -> 4-methyl-3-oxo-hexanoyl-ACP + acyl carrier protein + CO2  (cytosol)
   Genes: HMPREF1085_RS21150 and fabF

32. 4-methyl-3-oxo-hexanoyl-ACPNADP+ oxidoreductase, EC 1.1.1.100
   4-methyl-3-oxo-hexanoyl-ACP + H+ + NADPH <-> 4-methyl-3-hydroxy-hexanoyl-ACP + NADP+  (cytosol)
   Genes: HMPREF1085_RS26830 or HMPREF1085_RS25585 or HMPREF1085_RS10060 or HMPREF1085_RS10805 or HMPREF1085_RS14040 or HMPREF1085_RS25165 or ymfI or HMPREF1085_RS01245 or HMPREF1085_RS17155 or HMPREF1085_RS18970 or fabG or fabG or HMPREF1085_RS20905 or HMPREF1085_RS25610 or HMPREF1085_RS24230 or HMPREF1085_RS18995 or fabG or HMPREF1085_RS04095

33. 4-methyl-3-hydroxy-hexanoyl-ACP hydro-lyase, EC 4.2.1.59
   4-methyl-3-hydroxy-hexanoyl-ACP -> 4-methyl-trans-hex-2-enoyl-ACP + H2O  (cytosol)

34. 4-methyl-trans-hex-2-enoyl-ACPNAD+ oxidoreductase (A-specific), EC 1.3.1.9
   4-methyl-trans-hex-2-enoyl-ACP + H+ + NADH -> 4-methyl-hexanoyl-ACP + NAD+  (cytosol)

35. 4-methyl-hexanoyl-ACPmalonyl-[acyl-carrier-protein] C-acyltransferase (decarboxylating), EC 2.3.1.41
   4-methyl-hexanoyl-ACP + H+ + Malonyl-[acyl-carrier protein] -> 6-methyl-3-oxo-octanoyl-ACP + acyl carrier protein + CO2  (cytosol)
   Genes: HMPREF1085_RS21150 and fabF

36. 6-methyl-3-oxo-octanoyl-ACPNADP+ oxidoreductase, EC 1.1.1.100
   6-methyl-3-oxo-octanoyl-ACP + H+ + NADPH <-> 6-methyl-3-hydroxy-octanoyl-ACP + NADP+  (cytosol)
   Genes: HMPREF1085_RS01245 or HMPREF1085_RS17155 or HMPREF1085_RS18970 or fabG or fabG or HMPREF1085_RS20905 or HMPREF1085_RS25610 or HMPREF1085_RS24230 or HMPREF1085_RS18995 or fabG or HMPREF1085_RS04095 or HMPREF1085_RS26830 or HMPREF1085_RS25585 or HMPREF1085_RS10060 or HMPREF1085_RS10805 or HMPREF1085_RS14040 or HMPREF1085_RS25165 or ymfI

37. 6-methyl-3-hydroxy-octanoyl-ACP hydro-lyase, EC 4.2.1.59
   6-methyl-3-hydroxy-octanoyl-ACP -> 6-methyl-trans-oct-2-enoyl-ACP + H2O  (cytosol)

38. 6-methyl-trans-oct-2-enoyl-ACPNAD+ oxidoreductase (A-specific), EC 1.3.1.9
   6-methyl-trans-oct-2-enoyl-ACP + H+ + NADH -> 6-methyl-octanoyl-ACP + NAD+  (cytosol)

39. 6-methyl-octanoyl-ACPmalonyl-[acyl-carrier-protein] C-acyltransferase (decarboxylating), EC 2.3.1.41
   6-methyl-octanoyl-ACP + H+ + Malonyl-[acyl-carrier protein] -> 8-methyl-3-oxo-decanoyl-ACP + acyl carrier protein + CO2  (cytosol)
   Genes: fabF and HMPREF1085_RS21150

40. 8-methyl-3-oxo-decanoyl-ACPNADP+ oxidoreductase, EC 1.1.1.100
   8-methyl-3-oxo-decanoyl-ACP + H+ + NADPH <-> 8-methyl-3-hydroxy-decanoyl-ACP + NADP+  (cytosol)
   Genes: HMPREF1085_RS26830 or HMPREF1085_RS25585 or HMPREF1085_RS10060 or HMPREF1085_RS10805 or HMPREF1085_RS25165 or HMPREF1085_RS14040 or ymfI or HMPREF1085_RS01245 or HMPREF1085_RS17155 or HMPREF1085_RS18970 or fabG or fabG or HMPREF1085_RS20905 or HMPREF1085_RS25610 or HMPREF1085_RS24230 or HMPREF1085_RS18995 or fabG or HMPREF1085_RS04095

41. 8-methyl-3-hydroxy-decanoyl-ACP hydro-lyase, EC 4.2.1.59
   8-methyl-3-hydroxy-decanoyl-ACP -> 8-methyl-trans-dec-2-enoyl-ACP + H2O  (cytosol)

42. 8-methyl-trans-dec-2-enoyl-ACPNAD+ oxidoreductase (A-specific), EC 1.3.1.9
   8-methyl-trans-dec-2-enoyl-ACP + H+ + NADH -> 8-methyl-decanoyl-ACP + NAD+  (cytosol)

43. 8-methyl-decanoyl-ACPmalonyl-[acyl-carrier-protein] C-acyltransferase (decarboxylating), EC 2.3.1.41
   8-methyl-decanoyl-ACP + H+ + Malonyl-[acyl-carrier protein] -> 10-methyl-3-oxo-dodecanoyl-ACP + acyl carrier protein + CO2  (cytosol)
   Genes: HMPREF1085_RS21150 and fabF

44. 10-methyl-3-oxo-dodecanoyl-ACPNADP+ oxidoreductase, EC 1.1.1.100
   10-methyl-3-oxo-dodecanoyl-ACP + H+ + NADPH <-> 10-methyl-3-hydroxy-dodecanoyl-ACP + NADP+  (cytosol)
   Genes: fabG or HMPREF1085_RS04095 or HMPREF1085_RS18995 or HMPREF1085_RS25610 or HMPREF1085_RS24230 or fabG or HMPREF1085_RS20905 or fabG or HMPREF1085_RS18970 or HMPREF1085_RS17155 or HMPREF1085_RS01245 or ymfI or HMPREF1085_RS14040 or HMPREF1085_RS25165 or HMPREF1085_RS10805 or HMPREF1085_RS25585 or HMPREF1085_RS10060 or HMPREF1085_RS26830

45. 10-methyl-3-hydroxy-dodecanoyl-ACP hydro-lyase, EC 4.2.1.59
   10-methyl-3-hydroxy-dodecanoyl-ACP -> 10-methyl-trans-dodec-2-enoyl-ACP + H2O  (cytosol)

46. 10mtddec2eACP[c][e]:nad[c]P+ oxidoreductase (A-specific), EC 1.3.1.10
   10-methyl-trans-dodec-2-enoyl-ACP + H+ + NADPH -> 10-methyl-dodecanoyl-ACP + NADP+  (cytosol)

47. 10-methyl-dodecanoyl-ACPmalonyl-[acyl-carrier-protein] C-acyltransferase (decarboxylating), EC 2.3.1.41
   10-methyl-dodecanoyl-ACP + H+ + Malonyl-[acyl-carrier protein] -> 12-methyl-3-oxo-tetra-decanoyl-ACP + acyl carrier protein + CO2  (cytosol)
   Genes: HMPREF1085_RS21150 and fabF

48. 12-methyl-3-oxo-tetra-decanoyl-ACPNADP+ oxidoreductase, EC 1.1.1.100
   12-methyl-3-oxo-tetra-decanoyl-ACP + H+ + NADPH <-> 12-methyl-3-hydroxy-tetra-decanoyl-ACP + NADP+  (cytosol)
   Genes: HMPREF1085_RS26830 or HMPREF1085_RS25585 or HMPREF1085_RS10060 or HMPREF1085_RS10805 or HMPREF1085_RS25165 or HMPREF1085_RS14040 or ymfI or HMPREF1085_RS01245 or HMPREF1085_RS17155 or HMPREF1085_RS18970 or fabG or fabG or HMPREF1085_RS20905 or HMPREF1085_RS25610 or HMPREF1085_RS24230 or HMPREF1085_RS18995 or fabG or HMPREF1085_RS04095

49. 12-methyl-3-hydroxy-tetra-decanoyl-ACP hydro-lyase, EC 4.2.1.59
   12-methyl-3-hydroxy-tetra-decanoyl-ACP -> 12-methyl-trans-tetra-dec-2-enoyl-ACP + H2O  (cytosol)

50. 12-methyl-trans-tetra-dec-2-enoyl-ACPNAD+ oxidoreductase (A-specific), EC 1.3.1.9
   12-methyl-trans-tetra-dec-2-enoyl-ACP + H+ + NADH -> 12-methyl-tetra-decanoyl-ACP + NAD+  (cytosol)

51. 12-methyl-tetra-decanoyl-ACPmalonyl-[acyl-carrier-protein] C-acyltransferase (decarboxylating), EC 2.3.1.41
   12-methyl-tetra-decanoyl-ACP + H+ + Malonyl-[acyl-carrier protein] -> 14-methyl-3-oxo-hexa-decanoyl-ACP + acyl carrier protein + CO2  (cytosol)
   Genes: HMPREF1085_RS21150 and fabF

52. 14-methyl-3-oxo-hexa-decanoyl-ACPNADP+ oxidoreductase, EC 1.1.1.100
   14-methyl-3-oxo-hexa-decanoyl-ACP + H+ + NADPH <-> 14-methyl-3-hydroxy-hexa-decanoyl-ACP + NADP+  (cytosol)
   Genes: HMPREF1085_RS18970 or fabG or fabG or HMPREF1085_RS20905 or HMPREF1085_RS01245 or HMPREF1085_RS17155 or HMPREF1085_RS18995 or fabG or HMPREF1085_RS04095 or HMPREF1085_RS25610 or HMPREF1085_RS24230 or HMPREF1085_RS10805 or HMPREF1085_RS25165 or HMPREF1085_RS14040 or HMPREF1085_RS26830 or HMPREF1085_RS25585 or HMPREF1085_RS10060 or ymfI

53. 14-methyl-3-hydroxy-hexa-decanoyl-ACP hydro-lyase, EC 4.2.1.59
   14-methyl-3-hydroxy-hexa-decanoyl-ACP -> 14-methyl-trans-hexa-dec-2-enoyl-ACP + H2O  (cytosol)

54. 14mtpalm2eACP[c][e]:nad[c]P+ oxidoreductase (A-specific), EC 1.3.1.10
   14-methyl-trans-hexa-dec-2-enoyl-ACP + H+ + NADPH -> 14-methyl-hexa-decanoyl-ACP + NADP+  (cytosol)

55. 4-methyl-pentanoyl-ACPmalonyl-[acyl-carrier-protein] C-acyltransferase (decarboxylating), EC 2.3.1.41
   4-methyl-pentanoyl-ACP + H+ + Malonyl-[acyl-carrier protein] -> 6-methyl-3-oxo-heptanoyl-ACP + acyl carrier protein + CO2  (cytosol)
   Genes: HMPREF1085_RS21150 and fabF

56. 6-methyl-3-oxo-heptanoyl-ACPNADP+ oxidoreductase, EC 1.1.1.100
   6-methyl-3-oxo-heptanoyl-ACP + H+ + NADPH <-> 6-methyl-3-hydroxy-heptanoyl-ACP + NADP+  (cytosol)
   Genes: HMPREF1085_RS10805 or HMPREF1085_RS14040 or HMPREF1085_RS25165 or HMPREF1085_RS26830 or HMPREF1085_RS10060 or HMPREF1085_RS25585 or ymfI or HMPREF1085_RS18970 or fabG or HMPREF1085_RS20905 or fabG or HMPREF1085_RS01245 or HMPREF1085_RS17155 or HMPREF1085_RS18995 or HMPREF1085_RS04095 or fabG or HMPREF1085_RS24230 or HMPREF1085_RS25610

57. 6-methyl-heptanoyl-ACPmalonyl-[acyl-carrier-protein] C-acyltransferase (decarboxylating), EC 2.3.1.41
   6-methyl-heptanoyl-ACP + H+ + Malonyl-[acyl-carrier protein] -> 8-methyl-3-oxo-nonanoyl-ACP + acyl carrier protein + CO2  (cytosol)
   Genes: HMPREF1085_RS21150 and fabF

58. 8-methyl-3-oxo-nonanoyl-ACPNADP+ oxidoreductase, EC 1.1.1.100
   8-methyl-3-oxo-nonanoyl-ACP + H+ + NADPH <-> 8-methyl-3-hydroxy-nonanoyl-ACP + NADP+  (cytosol)
   Genes: ymfI or HMPREF1085_RS26830 or HMPREF1085_RS10060 or HMPREF1085_RS25585 or HMPREF1085_RS10805 or HMPREF1085_RS14040 or HMPREF1085_RS25165 or HMPREF1085_RS24230 or HMPREF1085_RS25610 or HMPREF1085_RS18995 or HMPREF1085_RS04095 or fabG or HMPREF1085_RS01245 or HMPREF1085_RS17155 or HMPREF1085_RS18970 or fabG or HMPREF1085_RS20905 or fabG

59. 8-methyl-nonanoyl-ACPmalonyl-[acyl-carrier-protein] C-acyltransferase (decarboxylating), EC 2.3.1.41
   8-methyl-nonanoyl-ACP + H+ + Malonyl-[acyl-carrier protein] -> 10-methyl-3-oxo-undecanoyl-ACP + acyl carrier protein + CO2  (cytosol)
   Genes: fabF and HMPREF1085_RS21150

60. 10-methyl-3-oxo-undecanoyl-ACPNADP+ oxidoreductase, EC 1.1.1.100
   10-methyl-3-oxo-undecanoyl-ACP + H+ + NADPH <-> 10-methyl-3-hydroxy-undecanoyl-ACP + NADP+  (cytosol)
   Genes: ymfI or HMPREF1085_RS26830 or HMPREF1085_RS25585 or HMPREF1085_RS10060 or HMPREF1085_RS10805 or HMPREF1085_RS25165 or HMPREF1085_RS14040 or HMPREF1085_RS25610 or HMPREF1085_RS24230 or HMPREF1085_RS18995 or fabG or HMPREF1085_RS04095 or HMPREF1085_RS01245 or HMPREF1085_RS17155 or HMPREF1085_RS18970 or fabG or fabG or HMPREF1085_RS20905

61. 3-hydroxyacyl-CoA dehydratase (3-hydroxybutanoyl-CoA), EC 4.2.1.17
   (S)-3-hydroxybutanoyl-CoA(4-) <-> crotonoyl-CoA(4-) + H2O  (cytosol)
   Genes: HMPREF1085_RS14330

62. 3-hydroxyacyl-CoA dehydratase (3-hydroxyisobutyryl-CoA), EC 4.2.1.17
   2-Methylprop-2-enoyl-CoA + H2O -> (S)-3-Hydroxyisobutyryl-CoA  (cytosol)
   Genes: HMPREF1085_RS14330

63. 3-hydroxyacyl-CoA dehydratase (3-hydroxyoctanoyl-CoA), EC 4.2.1.17
   (S)-3-Hydroxyoctanoyl-CoA <-> H2O + trans-Oct-2-enoyl-CoA  (cytosol)
   Genes: HMPREF1085_RS14330

64. 3-hydroxyacyl-CoA dehydratase (3-hydroxydecanoyl-CoA), EC 4.2.1.17
   (S)-3-Hydroxydecanoyl-CoA <-> trans-Dec-2-enoyl-CoA + H2O  (cytosol)
   Genes: HMPREF1085_RS14330

65. 3-hydroxyacyl-CoA dehydratase (3-hydroxydodecanoyl-CoA), EC 4.2.1.17
   (S)-3-Hydroxydodecanoyl-CoA <-> trans-Dodec-2-enoyl-CoA + H2O  (cytosol)
   Genes: HMPREF1085_RS14330

66. 3-hydroxyacyl-CoA dehydratase (3-hydroxytetradecanoyl-CoA), EC 4.2.1.17
   (S)-3-Hydroxytetradecanoyl-CoA <-> H2O + trans-Tetradec-2-enoyl-CoA  (cytosol)
   Genes: HMPREF1085_RS14330

67. 3-hydroxyacyl-CoA dehydratase (3-hydroxyhexadecanoyl-CoA), EC 4.2.1.17
   (S)-3-Hydroxyhexadecanoyl-CoA <-> H2O + trans-Hexadec-2-enoyl-CoA  (cytosol)
   Genes: HMPREF1085_RS14330

68. 2-Methylprop-2-enoyl-CoA (2-Methylbut-2-enoyl-CoA), EC 4.2.1.17
   2-methylcrotonoyl-CoA(4-) + H2O <-> (2S,3S)-3-hydroxy-2-methylbutanoyl-CoA(4-)  (cytosol)
   Genes: HMPREF1085_RS14330

69. Fatty-Acid- Coenzyme A Ligase (Tetradecanoate), EC 6.2.1.3
   ATP + CoA + tetradecanoate (n-C14:0) -> AMP + Diphosphate + Tetradecanoyl-CoA (n-C14:0CoA)  (cytosol)
   Genes: HMPREF1085_RS10975 or HMPREF1085_RS19445 or HMPREF1085_RS20915 or HMPREF1085_RS14805 or HMPREF1085_RS10810 or HMPREF1085_RS24335

70. C160 Fatty Acid Activation, EC 6.2.1.3
   ATP + CoA + Hexadecanoate (n-C16:0) -> AMP + Palmitoyl-CoA (n-C16:0CoA) + Diphosphate  (cytosol)
   Genes: HMPREF1085_RS10810 or HMPREF1085_RS14805 or HMPREF1085_RS20915 or HMPREF1085_RS24335 or HMPREF1085_RS19445 or HMPREF1085_RS10975

71. Fatty-Acid- Coenzyme A Ligase (Hexadecenoate)
   ATP + CoA + Hexadecenoate (n-C16:1) <-> AMP + Hexadecenoyl-CoA (n-C16:1CoA) + Diphosphate  (cytosol)
   Genes: HMPREF1085_RS19445 or HMPREF1085_RS10975 or HMPREF1085_RS20915 or HMPREF1085_RS10810 or HMPREF1085_RS14805 or HMPREF1085_RS24335

72. C180 Fatty Acid Activation, EC 6.2.1.3
   ATP + CoA + octadecanoate (n-C18:0) -> AMP + Diphosphate + Stearoyl-CoA (n-C18:0CoA)  (cytosol)
   Genes: HMPREF1085_RS10975 or HMPREF1085_RS19445 or HMPREF1085_RS20915 or HMPREF1085_RS14805 or HMPREF1085_RS10810 or HMPREF1085_RS24335

73. C181 Fatty Acid Activation, EC 6.2.1.3
   ATP + CoA + octadecenoate (n-C18:1) -> AMP + Octadecenoyl-CoA (n-C18:1CoA) + Diphosphate  (cytosol)
   Genes: HMPREF1085_RS10975 or HMPREF1085_RS19445 or HMPREF1085_RS24335 or HMPREF1085_RS20915 or HMPREF1085_RS10810 or HMPREF1085_RS14805

74. fatty-acid--CoA ligase (ANTEISO15), EC 6.2.1.3
   ATP + CoA + Fatty acid (Anteiso-C15:0) <-> fa4coa,Anteiso-C15:0 CoA Anteisopentadecanoyl-CoA + AMP + Diphosphate  (cytosol)
   Genes: HMPREF1085_RS19445 or HMPREF1085_RS10975 or HMPREF1085_RS10810 or HMPREF1085_RS14805 or HMPREF1085_RS20915 or HMPREF1085_RS24335

75. fatty-acid--CoA ligase (ANTEISO17), EC 6.2.1.3
   ATP + CoA + Fatty acid (Anteiso-C17:0) <-> fa12coa,Anteiso-C17:0 CoA Anteisoheptadecanoyl-CoA + AMP + Diphosphate  (cytosol)
   Genes: HMPREF1085_RS10975 or HMPREF1085_RS19445 or HMPREF1085_RS24335 or HMPREF1085_RS14805 or HMPREF1085_RS10810 or HMPREF1085_RS20915

76. fatty-acid--CoA ligase (ISO14), EC 6.2.1.3
   ATP + CoA + Fatty acid (Iso-C14:0) <-> AMP + fa1coa,Iso-C14:0 CoA Isotetradecanoyl-CoA + Diphosphate  (cytosol)
   Genes: HMPREF1085_RS10975 or HMPREF1085_RS19445 or HMPREF1085_RS20915 or HMPREF1085_RS14805 or HMPREF1085_RS10810 or HMPREF1085_RS24335

77. fatty-acid--CoA ligase (ISO15), EC 6.2.1.3
   ATP + CoA + Fatty acid (Iso-C15:0) <-> AMP + fa3coa,Iso-C15:0 CoA Isopentadecanoyl-CoA + Diphosphate  (cytosol)
   Genes: HMPREF1085_RS10975 or HMPREF1085_RS19445 or HMPREF1085_RS20915 or HMPREF1085_RS14805 or HMPREF1085_RS10810 or HMPREF1085_RS24335

78. fatty-acid--CoA ligase (ISO16), EC 6.2.1.3
   ATP + CoA + Fatty acid (iso-C16:0) <-> AMP + fa6coa,Iso-C16:0 CoA Isohexadecanoyl-CoA + Diphosphate  (cytosol)
   Genes: HMPREF1085_RS24335 or HMPREF1085_RS20915 or HMPREF1085_RS14805 or HMPREF1085_RS10810 or HMPREF1085_RS19445 or HMPREF1085_RS10975

79. fatty-acid--CoA ligase (ISO17), EC 6.2.1.3
   ATP + CoA + Fatty acid (Iso-C17:0) <-> AMP + fa11coa, Iso-C17:0 CoA Isoheptadecanoyl-CoA + Diphosphate  (cytosol)
   Genes: HMPREF1085_RS24335 or HMPREF1085_RS20915 or HMPREF1085_RS14805 or HMPREF1085_RS10810 or HMPREF1085_RS19445 or HMPREF1085_RS10975

80. beta-ketoacyl-ACP synthase, EC 2.3.1.41
   Acetyl-ACP + H+ + Malonyl-[acyl-carrier protein] -> acyl carrier protein + Acetoacetyl-ACP + CO2  (cytosol)
   Genes: fabF and HMPREF1085_RS21150

81. 3-oxoacyl-[acyl-carrier-protein] reductase (n-C4:0), EC 1.1.1.100
   Acetoacetyl-ACP + H+ + NADPH <-> (3R)-3-Hydroxyacyl-[acyl-carrier protein] + NADP+  (cytosol)
   Genes: HMPREF1085_RS25585 or HMPREF1085_RS10060 or HMPREF1085_RS26830 or HMPREF1085_RS25165 or HMPREF1085_RS14040 or HMPREF1085_RS10805 or ymfI or HMPREF1085_RS17155 or HMPREF1085_RS01245 or fabG or fabG or HMPREF1085_RS20905 or HMPREF1085_RS18970 or HMPREF1085_RS25610 or HMPREF1085_RS24230 or fabG or HMPREF1085_RS04095 or HMPREF1085_RS18995

82. 3-hydroxyacyl-[acyl-carrier-protein] dehydratase (n-C4:0), EC 4.2.1.59
   (3R)-3-Hydroxyacyl-[acyl-carrier protein] -> But-2-enoyl-[acyl-carrier protein] + H2O  (cytosol)

83. enoyl-[acyl-carrier-protein] reductase (NADH) (n-C4:0), EC 1.3.1.9
   But-2-enoyl-[acyl-carrier protein] + H+ + NADH -> Butyryl-ACP (n-C4:0ACP) + NAD+  (cytosol)

84. 3-oxoacyl-[acyl-carrier-protein] synthase (n-C6:0), EC 2.3.1.41
   Butyryl-ACP (n-C4:0ACP) + H+ + Malonyl-[acyl-carrier protein] -> 3-Oxohexanoyl-[acyl-carrier protein] + acyl carrier protein + CO2  (cytosol)
   Genes: HMPREF1085_RS21150 and fabF

85. 3-oxoacyl-[acyl-carrier-protein] reductase (n-C6:0), EC 1.1.1.100
   3-Oxohexanoyl-[acyl-carrier protein] + H+ + NADPH <-> (R)-3-Hydroxyhexanoyl-[acyl-carrier protein] + NADP+  (cytosol)
   Genes: ymfI or HMPREF1085_RS10060 or HMPREF1085_RS25585 or HMPREF1085_RS26830 or HMPREF1085_RS25165 or HMPREF1085_RS14040 or HMPREF1085_RS10805 or HMPREF1085_RS24230 or HMPREF1085_RS25610 or HMPREF1085_RS04095 or fabG or HMPREF1085_RS18995 or HMPREF1085_RS17155 or HMPREF1085_RS01245 or HMPREF1085_RS20905 or fabG or fabG or HMPREF1085_RS18970

86. 3-hydroxyacyl-[acyl-carrier-protein] dehydratase (n-C6:0), EC 4.2.1.59
   (R)-3-Hydroxyhexanoyl-[acyl-carrier protein] -> H2O + trans-Hex-2-enoyl-[acyl-carrier protein]  (cytosol)

87. enoyl-[acyl-carrier-protein] reductase (NADH) (n-C6:0), EC 1.3.1.9
   H+ + NADH + trans-Hex-2-enoyl-[acyl-carrier protein] -> Hexanoyl-ACP (n-C6:0ACP) + NAD+  (cytosol)

88. 3-oxoacyl-[acyl-carrier-protein] synthase (n-C8:0), EC 2.3.1.41
   H+ + Hexanoyl-ACP (n-C6:0ACP) + Malonyl-[acyl-carrier protein] -> 3-Oxooctanoyl-[acyl-carrier protein] + acyl carrier protein + CO2  (cytosol)
   Genes: HMPREF1085_RS21150 and fabF

89. 3-oxoacyl-[acyl-carrier-protein] reductase (n-C8:0), EC 1.1.1.100
   3-Oxooctanoyl-[acyl-carrier protein] + H+ + NADPH <-> (R)-3-Hydroxyoctanoyl-[acyl-carrier protein] + NADP+  (cytosol)
   Genes: ymfI or HMPREF1085_RS26830 or HMPREF1085_RS10060 or HMPREF1085_RS25585 or HMPREF1085_RS10805 or HMPREF1085_RS14040 or HMPREF1085_RS25165 or HMPREF1085_RS24230 or HMPREF1085_RS25610 or HMPREF1085_RS18995 or HMPREF1085_RS04095 or fabG or HMPREF1085_RS01245 or HMPREF1085_RS17155 or HMPREF1085_RS18970 or fabG or HMPREF1085_RS20905 or fabG

90. 3-hydroxyacyl-[acyl-carrier-protein] dehydratase (n-C8:0), EC 4.2.1.59
   (R)-3-Hydroxyoctanoyl-[acyl-carrier protein] -> H2O + trans-Oct-2-enoyl-[acyl-carrier protein]  (cytosol)

91. enoyl-[acyl-carrier-protein] reductase (NADH) (n-C8:0), EC 1.3.1.9
   H+ + NADH + trans-Oct-2-enoyl-[acyl-carrier protein] -> NAD+ + Octanoyl-ACP (n-C8:0ACP)  (cytosol)

92. 3-oxoacyl-[acyl-carrier-protein] synthase (n-C10:0), EC 2.3.1.41
   H+ + Malonyl-[acyl-carrier protein] + Octanoyl-ACP (n-C8:0ACP) -> 3-Oxodecanoyl-[acyl-carrier protein] + acyl carrier protein + CO2  (cytosol)
   Genes: fabF and HMPREF1085_RS21150

93. 3-oxoacyl-[acyl-carrier-protein] reductase (n-C10:0), EC 1.1.1.100
   3-Oxodecanoyl-[acyl-carrier protein] + H+ + NADPH <-> (R)-3-Hydroxydecanoyl-[acyl-carrier protein] + NADP+  (cytosol)
   Genes: HMPREF1085_RS14040 or HMPREF1085_RS25165 or HMPREF1085_RS10805 or HMPREF1085_RS10060 or HMPREF1085_RS25585 or HMPREF1085_RS26830 or ymfI or HMPREF1085_RS20905 or fabG or fabG or HMPREF1085_RS18970 or HMPREF1085_RS17155 or HMPREF1085_RS01245 or HMPREF1085_RS04095 or fabG or HMPREF1085_RS18995 or HMPREF1085_RS24230 or HMPREF1085_RS25610

94. 3-hydroxyacyl-[acyl-carrier-protein] dehydratase (n-C10:0), EC 4.2.1.59
   (R)-3-Hydroxydecanoyl-[acyl-carrier protein] -> H2O + trans-Dec-2-enoyl-[acyl-carrier protein]  (cytosol)

95. enoyl-[acyl-carrier-protein] reductase (NADH) (n-C10:0), EC 1.3.1.9
   H+ + NADH + trans-Dec-2-enoyl-[acyl-carrier protein] -> Decanoyl-ACP (n-C10:0ACP) + NAD+  (cytosol)

96. 3-oxoacyl-[acyl-carrier-protein] synthase (n-C12:0), EC 2.3.1.41
   Decanoyl-ACP (n-C10:0ACP) + H+ + Malonyl-[acyl-carrier protein] -> 3-Oxododecanoyl-[acyl-carrier protein] + acyl carrier protein + CO2  (cytosol)
   Genes: fabF and HMPREF1085_RS21150

97. 3-oxoacyl-[acyl-carrier-protein] reductase (n-C12:0), EC 1.1.1.100
   3-Oxododecanoyl-[acyl-carrier protein] + H+ + NADPH <-> (R)-3-Hydroxydodecanoyl-[acyl-carrier protein] + NADP+  (cytosol)
   Genes: fabG or HMPREF1085_RS04095 or HMPREF1085_RS18995 or HMPREF1085_RS25610 or HMPREF1085_RS24230 or fabG or HMPREF1085_RS20905 or fabG or HMPREF1085_RS18970 or HMPREF1085_RS17155 or HMPREF1085_RS01245 or ymfI or HMPREF1085_RS25165 or HMPREF1085_RS14040 or HMPREF1085_RS10805 or HMPREF1085_RS25585 or HMPREF1085_RS10060 or HMPREF1085_RS26830

98. 3-hydroxyacyl-[acyl-carrier-protein] dehydratase (n-C12:0), EC 4.2.1.59
   (R)-3-Hydroxydodecanoyl-[acyl-carrier protein] -> H2O + trans-Dodec-2-enoyl-[acyl-carrier protein]  (cytosol)

99. enoyl-[acyl-carrier-protein] reductase (NADH) (n-C12:0), EC 1.3.1.9
   H+ + NADH + trans-Dodec-2-enoyl-[acyl-carrier protein] -> Dodecanoyl-ACP (n-C12:0ACP) + NAD+  (cytosol)

100. 3-oxoacyl-[acyl-carrier-protein] synthase (n-C14:0), EC 2.3.1.41
   Dodecanoyl-ACP (n-C12:0ACP) + H+ + Malonyl-[acyl-carrier protein] -> 3-Oxotetradecanoyl-[acyl-carrier protein] + acyl carrier protein + CO2  (cytosol)
   Genes: fabF and HMPREF1085_RS21150

101. 3-oxoacyl-[acyl-carrier-protein] reductase (n-C14:0), EC 1.1.1.100
   3-Oxotetradecanoyl-[acyl-carrier protein] + H+ + NADPH <-> (R)-3-Hydroxytetradecanoyl-[acyl-carrier protein] + NADP+  (cytosol)
   Genes: ymfI or HMPREF1085_RS10060 or HMPREF1085_RS25585 or HMPREF1085_RS26830 or HMPREF1085_RS14040 or HMPREF1085_RS25165 or HMPREF1085_RS10805 or HMPREF1085_RS24230 or HMPREF1085_RS25610 or HMPREF1085_RS04095 or fabG or HMPREF1085_RS18995 or HMPREF1085_RS17155 or HMPREF1085_RS01245 or fabG or HMPREF1085_RS20905 or fabG or HMPREF1085_RS18970

102. 3-hydroxyacyl-[acyl-carrier-protein] dehydratase (n-C14:0), EC 4.2.1.59
   (R)-3-Hydroxytetradecanoyl-[acyl-carrier protein] -> H2O + trans-Tetradec-2-enoyl-[acyl-carrier protein]  (cytosol)

103. enoyl-[acyl-carrier-protein] reductase (NADH) (n-C14:0), EC 1.3.1.9
   H+ + NADH + trans-Tetradec-2-enoyl-[acyl-carrier protein] -> Myristoyl-ACP (n-C14:0ACP) + NAD+  (cytosol)

104. 3-oxoacyl-[acyl-carrier-protein] synthase (n-C16:0), EC 2.3.1.41
   H+ + Malonyl-[acyl-carrier protein] + Myristoyl-ACP (n-C14:0ACP) -> 3-Oxohexadecanoyl-[acyl-carrier protein] + acyl carrier protein + CO2  (cytosol)
   Genes: fabF and HMPREF1085_RS21150

105. 3-oxoacyl-[acyl-carrier-protein] reductase (n-C16:0), EC 1.1.1.100
   3-Oxohexadecanoyl-[acyl-carrier protein] + H+ + NADPH <-> R-3-hydroxypalmitoyl-[acyl-carrier protein] + NADP+  (cytosol)
   Genes: HMPREF1085_RS25165 or HMPREF1085_RS14040 or HMPREF1085_RS10805 or HMPREF1085_RS10060 or HMPREF1085_RS25585 or HMPREF1085_RS26830 or ymfI or fabG or HMPREF1085_RS20905 or fabG or HMPREF1085_RS18970 or HMPREF1085_RS17155 or HMPREF1085_RS01245 or HMPREF1085_RS04095 or fabG or HMPREF1085_RS18995 or HMPREF1085_RS24230 or HMPREF1085_RS25610

106. 3-hydroxyacyl-[acyl-carrier-protein] dehydratase (n-C16:0), EC 4.2.1.59
   R-3-hydroxypalmitoyl-[acyl-carrier protein] -> H2O + trans-Hexadec-2-enoyl-[acyl-carrier protein]  (cytosol)

107. enoyl-[acyl-carrier-protein] reductase (NADH) (n-C16:0), EC 1.3.1.9
   H+ + NADH + trans-Hexadec-2-enoyl-[acyl-carrier protein] -> NAD+ + Palmitoyl-ACP (n-C16:0ACP)  (cytosol)

108. 3-oxoacyl-[acyl-carrier-protein] synthase (n-C18:0), EC 2.3.1.41
   H+ + Malonyl-[acyl-carrier protein] + Palmitoyl-ACP (n-C16:0ACP) -> 3-Oxooctadecanoyl-[acyl-carrier protein] + acyl carrier protein + CO2  (cytosol)
   Genes: HMPREF1085_RS21150 and fabF

109. 3-oxoacyl-[acyl-carrier-protein] reductase (n-C18:0), EC 1.1.1.100
   3-Oxooctadecanoyl-[acyl-carrier protein] + H+ + NADPH <-> (R)-3-Hydroxyoctadecanoyl-[acyl-carrier protein] + NADP+  (cytosol)
   Genes: ymfI or HMPREF1085_RS10805 or HMPREF1085_RS25165 or HMPREF1085_RS14040 or HMPREF1085_RS26830 or HMPREF1085_RS10060 or HMPREF1085_RS25585 or HMPREF1085_RS18995 or HMPREF1085_RS04095 or fabG or HMPREF1085_RS24230 or HMPREF1085_RS25610 or HMPREF1085_RS18970 or fabG or HMPREF1085_RS20905 or fabG or HMPREF1085_RS01245 or HMPREF1085_RS17155

110. 3-hydroxyacyl-[acyl-carrier-protein] dehydratase (n-C18:0), EC 4.2.1.59
   (R)-3-Hydroxyoctadecanoyl-[acyl-carrier protein] -> H2O + trans-octadec-2-enoyl-[acyl-carrier protein]  (cytosol)

111. enoyl-[acyl-carrier-protein] reductase (NADH) (n-C18:0), EC 1.3.1.9
   H+ + NADH + trans-octadec-2-enoyl-[acyl-carrier protein] -> NAD+ + Octadecanoyl-ACP (n-C18:0ACP)  (cytosol)